One subsystem of E. coli iJR904 (bioasp/meneco-pp), a genome-scale metabolic model of an organism or community that the file does not name: 3 reactions.
The model file names no subsystems; reactions are grouped by the subsystem or pathway that their identifiers have in BiGG, VMH, KEGG or MetaCyc, so a group may be only a fragment of its pathway.

1. Isocitrate dehydrogenase (NADP), EC 1.1.1.42
   Isocitrate + Nicotinamide adenine dinucleotide phosphate <=> CO2 + 2-Oxoglutarate + Nicotinamide adenine dinucleotide phosphate - reduced  (cytosol)

2. Malate dehydrogenase, EC 1.1.1.299, 1.1.1.37
   mal-L + Nicotinamide adenine dinucleotide <=> H+ + Oxaloacetate + Nicotinamide adenine dinucleotide - reduced  (cytosol)

3. Succinyl-CoA synthetase (ADP-forming), EC 6.2.1.5
   ATP C10H12N5O13P3 + Coenzyme A + Succinate <=> ADP C10H12N5O10P2 + Succinyl-CoA + Phosphate  (cytosol)

Subsystem: Citric Acid Cycle